Path2Models BMID000000142119: Pentose and glucuronate interconversions
Organism: Leptolyngbya sp. PCC 7376
2 reactions and 2 genes.
The model assigns no subsystems; reactions are grouped by the KEGG pathway of their KEGG reaction, so a group may be only a fragment of its pathway. Arrows are two-way because the pipeline did not curate directions.

- D-xylulose 5-phosphate(2-) <=> D-ribulose 5-phosphate(2-) in the intracellular. D-Ribulose-5-phosphate 3-epimerase (EC 5.1.3.1), encoded by Lepto7376_2777. KEGG R01529.
- H2O + UDP-D-glucose(2-) + 2 NAD(+) <=> 3 H(+) + 2 NADH(2-) + UDP-alpha-D-glucuronate(3-) in the intracellular. UDP-glucose:NAD+ 6-oxidoreductase (EC 1.1.1.22), encoded by Lepto7376_1940. KEGG R00286.

Genes: Lepto7376_2777, Lepto7376_1940